One subsystem of Path2Models BMID000000141597, a genome-scale metabolic model of Streptococcus parauberis (strain KCTC 11537): 8 reactions and 5 genes.
The model assigns no subsystems; reactions are grouped by the KEGG pathway of their KEGG reaction, so a group may be only a fragment of its pathway. Arrows are two-way because the pipeline did not curate directions.

reaction | equation | compartment | EC | gene rule | PMID
Biotinyl-5'-AMP:apo-[carboxylase] ligase (AMP-forming) | H(+) + AMP + Holo-[carboxylase] ⇌ biotinyl-5'-AMP + Apo-[carboxylase] | intracellular | 6.3.4.10, 6.3.4.11, 6.3.4.15, 6.3.4.9 | STP_1046 | -
biotin:CoA ligase (AMP-forming) | H(+) + ATP + biotin ⇌ diphosphate(3-) + biotinyl-5'-AMP | intracellular | 6.2.1.11, 6.3.4.10, 6.3.4.11, 6.3.4.15, 6.3.4.9 | STP_1046 | -
3-hydroxyglutaryl-[acp]-methyl-ester:NADP+ oxidoreductase | H(+) + NADPH + 3-Ketoglutaryl-[acp] methyl ester ⇌ NADP(+) + 3-Hydroxyglutaryl-[acp] methyl ester | intracellular | 1.1.1.100 | STP_0208 or STP_0287 | -
3-hydroxyglutaryl-[acp]-methyl-ester hydro-lyase | H2O + Enoylglutaryl-[acp] methyl ester ⇌ 3-Hydroxyglutaryl-[acp] methyl ester | intracellular | 4.2.1.59 | STP_0211 | -
3-hydroxypimeloyl-[acp]-methyl-ester:NADP+ oxidoreductase | H(+) + NADPH + 3-Ketopimeloyl-[acp] methyl ester ⇌ NADP(+) + 3-Hydroxypimeloyl-[acp] methyl ester | intracellular | 1.1.1.100 | STP_0208 or STP_0287 | -
3-hydroxypimeloyl-[acp]-methyl-ester hydro-lyase | H2O + Enoylpimeloyl-[acp] methyl ester ⇌ 3-Hydroxypimeloyl-[acp] methyl ester | intracellular | 4.2.1.59 | STP_0211 | -
glutaryl-[acp]-methyl-ester:malonyl-[acyl-carrier protein] C-acyltransferase (decarboxylating) | CO(2) + holo-[acyl-carrier protein] + 3-Ketopimeloyl-[acp] methyl ester ⇌ carboxyacetyl-[acyl-carrier protein] + Glutaryl-[acp] methyl ester | intracellular | 2.3.1.179, 2.3.1.41 | STP_0209 | -
malonyl-[acyl-carrier protein]-methyl-ester:malonyl-[acyl-carrier protein] C-acyltransferase | CO(2) + holo-[acyl-carrier protein] + 3-Ketoglutaryl-[acp] methyl ester ⇌ carboxyacetyl-[acyl-carrier protein] + Malonyl-[acp] methyl ester | intracellular | 2.3.1.179, 2.3.1.41 | STP_0209 | -

Genes: STP_1046, STP_0208, STP_0287, STP_0211, STP_0209

Subsystem: Biotin metabolism